hypusine biosynthesis in Phenylobacterium zucineum
Subsystem of Phenylobacterium-zucineum (paromita98/RECONSTRUCTION-OF-GENOME-SCALE-METABOLIC-MODEL), a genome-scale metabolic model of Phenylobacterium zucineum. It holds 4 reactions.

- 2 H+ + NADH + Dehydrospermidine => NAD + Spermidine in the cytosol. spermidine:NAD+ oxidoreductase (EC 2.5.1.46, 1.1.1.249), no gene assigned. KEGG R07477; MetaNetX MNXR103562.
- Spermidine + [enzyme]-lysine <=> H+ + 1,3-Propanediamine + [eIF5A-precursor]-deoxyhypusine in the cytosol. Spermidine:eIF5A-lysine 4-aminobutyltransferase (propane-1,3-diamine-forming) (EC 2.5.1.46, 1.1.1.249), no gene assigned. KEGG R05329; MetaNetX MNXR109487.
- [enzyme]-lysine + Dehydrospermidine <=> 1,3-Propanediamine + N-(4-Aminobutylidene)-[enzyme]-lysine in the cytosol. dehydrospermidine:[enzyme]-lysine N-4-aminobutylidenetransferase (EC 2.5.1.46, 1.1.1.249), no gene assigned. KEGG R07479; MetaNetX MNXR111108.
- H+ + NADH + N-(4-Aminobutylidene)-[enzyme]-lysine => NAD + [eIF5A-precursor]-deoxyhypusine in the cytosol. [eIF5A-precursor]-deoxyhypusine:NAD+ oxidoreductase (EC 2.5.1.46, 1.1.1.249), no gene assigned. KEGG R07478; MetaNetX MNXR111107.